Cardiolipin Biosynthesis CL(i-12:0/i-12:0/13:0/a-17:0) (SMP0375821)

Organism: Homo sapiens
Category: Metabolite Pathway / Metabolic

Reactions among these elements:
1. Dihydroxyacetone phosphate + NADH => Glycerol 3-phosphate + NAD; catalyst: Glycerol-3-phosphate dehydrogenase [NAD(+)], cytoplasmic (GPD1)
2. Isododecanoyl-CoA + Glycerol 3-phosphate => Coenzyme A + LysoPA(i-12:0/0:0); catalyst: Glycerol-3-phosphate acyltransferase (GPAM)
3. LysoPA(i-12:0/0:0) + Isododecanoyl-CoA => PA(i-12:0/i-12:0) + Coenzyme A; catalyst: 1-Acyl-sn-glycerol-3-phosphate acyltransferase epsilon (AGPAT5)
4. Cytidine triphosphate + PA(i-12:0/i-12:0) => Pyrophosphate + CDP-DG(i-12:0/i-12:0); catalyst: Phosphatidate cytidylyltransferase 2 (CDS2)
5. CDP-DG(i-12:0/i-12:0) + Glycerol 3-phosphate => PGP(i-12:0/i-12:0) + Cytidine monophosphate; catalyst: CDP-diacylglycerol--glycerol-3-phosphate 3-phosphatidyltransferase, mitochondrial (PGS1)

Proteins:
Glycerol-3-phosphate dehydrogenase [NAD(+)], cytoplasmic (GPD1, P21695); 1-Acyl-sn-glycerol-3-phosphate acyltransferase epsilon (AGPAT5, Q9NUQ2); Phosphatidate cytidylyltransferase 2 (CDS2, O95674); CDP-diacylglycerol--glycerol-3-phosphate 3-phosphatidyltransferase, mitochondrial (PGS1, Q32NB8); Phosphatidylglycerophosphatase and protein-tyrosine phosphatase 1 (PTPMT1, Q8WUK0); Cardiolipin synthase (CRLS1, Q9UJA2); Glycerol-3-phosphate acyltransferase

Genes in the diagram:
GPAM

Metabolites:
CDP-DG(i-12:0/i-12:0); Coenzyme A; Cytidine monophosphate; Cytidine triphosphate; Dihydroxyacetone phosphate; Glycerol 3-phosphate; Hydrogen Ion; Isododecanoyl-CoA; LysoPA(i-12:0/0:0); NAD; NADH; PA(i-12:0/i-12:0); PG(16:0/16:0); PGP(i-12:0/i-12:0); Phosphate; Pyrophosphate; Water

Description:
Cardiolipin (CL) is an important component of the inner mitochondrial membrane where it constitutes about 20% of the total lipid composition. It is essential for the optimal function of numerous enzymes that are involved in mitochondrial energy metabolism (Wikipedia). Cardiolipin biosynthesis occurs mainly in the mitochondria, but there also exists an alternative synthesis route for CDP-diacylglycerol that takes place in the endoplasmic reticulum. This second route may supplement this pathway. All membrane-localized enzymes are coloured dark green in the image. First, dihydroxyacetone phosphate (or glycerone phosphate) from glycolysis is used by the cytosolic enzyme glycerol-3-phosphate dehydrogenase [NAD(+)] to synthesize sn-glycerol 3-phosphate. Second, the mitochondrial outer membrane enzyme glycerol-3-phosphate acyltransferase esterifies an acyl-group to the sn-1 position of sn-glycerol 3-phosphate to form 1-acyl-sn-glycerol 3-phosphate (lysophosphatidic acid or LPA). Third, the enzyme 1-acyl-sn-glycerol-3-phosphate acyltransferase converts LPA into phosphatidic acid (PA or 1,2-diacyl-sn-glycerol 3-phosphate) by esterifying an acyl-group to the sn-2 position of the glycerol backbone. PA is then transferred to the inner mitochondrial membrane to continue cardiolipin synthesis. Fourth, magnesium-dependent phosphatidate cytidylyltransferase catalyzes the conversion of PA into CDP-diacylglycerol. Fifth, CDP-diacylglycerol--glycerol-3-phosphate 3-phosphatidyltransferase synthesizes phosphatidylglycerophosphate (PGP). Sixth, phosphatidylglycerophosphatase and protein-tyrosine phosphatase dephosphorylates PGP to form phosphatidylglycerol (PG). Last, cardiolipin synthase catalyzes the synthesis of cardiolipin by transferring a phosphatidyl group from a second CDP-diacylglycerol to PG. It requires a divalent metal cation cofactor.

References:
PMID 16678169, PMID 21173190, PMID 22409430, PMID 18238778, PMID 24549054, PMID 7772607, PMID 14702039, PMID 17974005